Bile acid metabolism in Bacteroides sp. 9_1_42FAA
Subsystem of AGORA 1.03 Bacteroides sp. 9_1_42FAA, a genome-scale metabolic model of Bacteroides sp. 9_1_42FAA. It holds 6 reactions and 2 genes.

1. Glycochenodeoxycholate hydrolysis by bile salt hydrolase (EC 3.5.1.24)
   glycochenodeoxycholate + Water → chenodeoxycholate + Glycine + proton  (extracellular space)
   Genes: 457395.6.peg.1566

2. Glycocholate hydrolysis by bile salt hydrolase (EC 3.5.1.24)
   glycocholate + Water → Cholate + Glycine + proton  (extracellular space)
   Genes: 457395.6.peg.1566

3. 3-beta hydroxysteroid dehydrogenase, NAD+ dependent, isocholate specific
   Isocholate [extracellular space] + Nicotinamide adenine dinucleotide [cytosol] ⇌ 3-Dehydrocholate [extracellular space] + proton [cytosol] + Nicotinamide adenine dinucleotide - reduced [cytosol]
   Genes: 457395.6.peg.4622

4. 3-beta hydroxysteroid dehydrogenase, NAD+ dependent, isochenodeoxycholate specific
   Isochenodeoxycholate [extracellular space] + Nicotinamide adenine dinucleotide [cytosol] ⇌ 3-Dehydrochenodeoxycholate [extracellular space] + proton [cytosol] + Nicotinamide adenine dinucleotide - reduced [cytosol]
   Genes: 457395.6.peg.4622

5. Taurochenodeoxycholate hydrolysis by bile salt hydrolase (EC 3.5.1.24, EC 3.5.1.74)
   Water + taurochenodeoxycholate → chenodeoxycholate + proton + Taurine  (extracellular space)
   Genes: 457395.6.peg.1566

6. Taurocholate hydrolysis by bile salt hydrolase (EC 3.5.1.24)
   Water + taurocholate → Cholate + proton + Taurine  (extracellular space)
   Genes: 457395.6.peg.1566